Vancomycin resistance - Bifidobacterium animalis subsp. lactis AD011
KEGG pathway bla01502
Organism: Bifidobacterium animalis subsp. lactis AD011 (Prokaryotes > Bacteria > Actinomycetota > Bifidobacterium)
Projected from a reference pathway through KEGG orthologs, so not all of it need apply to this organism.
Class: Human Diseases > Drug resistance: antimicrobial

Vancomycin (VCM) is a glycopeptide antibiotic agent that inhibits the synthesis of peptidolgycan in the production of bacterial cell walls. It is active in most Gram-positive bacteria and acts by binding to the D-Ala-D-Ala C-terminus of pentapeptide, thus blocking the addition of subunits to the peptidoglycan backbone. The resistance to VCM was first described among enterococci in the late 1980s in Europe. Subsequently, vancomycin-resistant enteococci (VRE) have been observed in many countries. The genes encoding resistance are carried on plasmids that can tranfer themselves from cell to cell and on tranponsons that can jump from plamids to the chromosome. Up to now, at least six resistance operon types are characterized, namely VanA, VanB, VanC, VanD, VanE and VanG. The VanA and VanB operons are detected on plasmids or in the chromosome, whereas the rest are found in the chromosome. In addition, Streptomyces, which is non-pathogenic, non-glycopeptide-producing actinomycete, also shows high-level resistance to VCM. In Streptomyces, novel genes (vanK and vanJ) are characterized with no counterparts found in the resistance clusters of pathogenic bacteria. The expression of vancomycin resistance pathway is induced by the VanS-VanR two component system, and D-Ala-D-Lac or D-Ala-D-Ser dipsipeptides are formed in place of D-Ala-D-Ala dipeptide. Thus, VCM cannot bind to pentadepsipeptide[D-Lac] or pentadepsipeptide[D-Ser]. The D-Ala-D-Lac variation shows high levels of resistance to VCM, especially in VanA type, wheras the D-Ala-D-Ser variation shows low levels of resistance. The modified pepidoglycan can interact with cross-linking enzymes (PBPs), thus cell wall is successfully formed.

Genes:
ddlA (BLA_0236): D-alanine-D-alanine ligase [K01921; EC 6.3.2.4]
alr (BLA_1117): alanine racemase [K01775; EC 5.1.1.1]
murF (BLA_0780): UDP-N-acetylmuramoyl-tripeptide--D-alanyl-D-alanine ligase [K01929; EC 6.3.2.10]
mraY (BLA_0779): phospho-N-acetylmuramoyl-pentapeptide-transferase [K01000; EC 2.7.8.13]
murG (BLA_0776): undecaprenyldiphospho-muramoylpentapeptide beta-N-acetylglucosaminyltransferase [K02563; EC 2.4.1.227]
